Benzoate degradation in [Clostridium] sp. CAG:1013 (metagenomic species pangenome msp_0577)
Subsystem of Gut microbiome atlas model msp_0577, a genome-scale metabolic model of [Clostridium] sp. CAG:1013 (metagenomic species pangenome msp_0577). It holds 5 reactions.
The model file names no subsystems; reactions are grouped by the subsystem or pathway that their identifiers have in BiGG, VMH, KEGG or MetaCyc, so a group may be only a fragment of its pathway.

1. 4-Hydroxy-4-carboxymethyl-2-oxoglutarate pyruvate-lyase, EC 4.1.3.17
   4-Carboxy-4-hydroxy-2-oxoadipate -> Pyruvate + Oxaloacetate  (cytosol)

2. 4-Hydroxy-4-methyl-2-oxoglutarate pyruvate-lyase, EC 4.1.3.17
   2 Pyruvate -> Parapyruvate  (cytosol)

3. 4-Carboxymuconolactone carboxy-lyase, EC 4.1.1.44
   H+ + 4-Carboxymuconolactone <-> CO2 + 3-oxoadipate-enol-lactone  (cytosol)

4. 2-Hydroxy-2-hydropyrone-4,6-dicarboxylate:NAD+ 6-oxidoreductase, EC 1.2.1.45
   NAD + 2-Hydroxy-2-hydropyrone-4,6-dicarboxylate -> NADH + H+ + 2-Pyrone-4,6-dicarboxylate  (cytosol)

5. 2-Hydroxy-2-hydropyrone-4,6-dicarboxylate:NADP+ 6-oxidoreductase, EC 1.2.1.45
   NADP + 2-Hydroxy-2-hydropyrone-4,6-dicarboxylate <-> NADPH + H+ + 2-Pyrone-4,6-dicarboxylate  (cytosol)